Pyrimidine metabolism in Maridesulfovibrio salexigens DSM 2638
Subsystem of KBase model GCF_000023445.1, a genome-scale metabolic model of Maridesulfovibrio salexigens DSM 2638. It holds 34 reactions and 35 genes.
The model file names no subsystems; reactions are grouped by the subsystem or pathway that their identifiers have in BiGG, VMH, KEGG or MetaCyc, so a group may be only a fragment of its pathway.

1. ATP:CMP phosphotransferase (rxn00364_c0), EC 2.7.4.14, 2.7.4.25
   ATP + CMP + H+ <=> ADP + CDP  (cytosol)
   Genes: DESAL_RS00925
   KEGG R00512

2. ATP:CDP phosphotransferase (rxn00409_c0), EC 2.7.4.6
   ATP + CDP <=> ADP + CTP  (cytosol)
   Genes: DESAL_RS08095
   KEGG R00570

3. 2'-Deoxyuridine 5'-triphosphate:oxydized-thioredoxin 2'-oxidoreductase (rxn05235_c0), EC 1.17.4.2
   CTP + trdrd => H2O + dCTP + trdox  (cytosol)
   Genes: DESAL_RS14970 and DESAL_RS17915
   KEGG R02022

4. ATP:dCDP phosphotransferase (rxn01673_c0), EC 2.7.4.6
   ATP + dCDP <=> ADP + dCTP  (cytosol)
   Genes: DESAL_RS08095
   KEGG R02326

5. NADPH:oxidized-thioredoxin oxidoreductase (rxn05289_c0), EC 1.6.4.5, 1.8.1.9
   NADPH + H+ + trdox <=> NADP + trdrd  (cytosol)
   Genes: DESAL_RS08730 and DESAL_RS09105 and DESAL_RS06860 and DESAL_RS02060 and DESAL_RS19040
   KEGG R02016

6. 2'-Deoxyuridine 5'-triphosphate:oxydized-thioredoxin 2'-oxidoreductase (rxn05236_c0), EC 1.17.4.2
   UTP + trdrd => H2O + dUTP + trdox  (cytosol)
   Genes: DESAL_RS14970 and DESAL_RS17915
   KEGG R02023

7. ATP:dUDP phosphotransferase (rxn01678_c0), EC 2.7.4.6
   ATP + dUDP <=> ADP + dUTP  (cytosol)
   Genes: DESAL_RS08095
   KEGG R02331

8. dUTP nucleotidohydrolase (rxn01519_c0), EC 3.6.1.19, 3.6.1.23
   H2O + dUTP => PPi + 2 H+ + dUMP  (cytosol)
   Genes: DESAL_RS08150
   KEGG R02100

9. 2'-Deoxyuridine 5'-monophosphate phosphohydrolase (rxn01521_c0), EC 3.1.3.5
   H2O + dUMP => Phosphate + Deoxyuridine  (cytosol)
   Genes: DESAL_RS08645 or DESAL_RS09580
   KEGG R02102

10. deoxyuridine:orthophosphate 2-deoxy-D-ribosyltransferase (rxn01799_c0), EC 2.4.2.1, 2.4.2.23, 2.4.2.3
   Phosphate + Deoxyuridine <=> Uracil + deoxyribose-1-phosphate  (cytosol)
   Genes: DESAL_RS14415
   KEGG R02484

11. uracil hydro-lyase (adding D-ribose 5-phosphate;pseudouridine-5'-phosphate-forming) (rxn00776_c0), EC 3.2.-.-, 4.2.1.70
   Uracil + ribose-5-phosphate => H2O + Pseudouridine 5'-phosphate  (cytosol)
   Genes: (DESAL_RS05025 and DESAL_RS01255) or (DESAL_RS16490 and DESAL_RS13725 and DESAL_RS16735 and DESAL_RS09515 and DESAL_RS16690 and DESAL_RS07900)
   KEGG R01055

12. UMP:diphosphate phospho-alpha-D-ribosyltransferase (rxn00711_c0), EC 2.4.2.9
   Uracil + PRPP => PPi + H+ + UMP  (cytosol)
   Genes: DESAL_RS03185 and DESAL_RS07905
   KEGG R00966

13. Uridine 5'-monophosphate phosphohydrolase (rxn00708_c0), EC 3.1.3.5
   H2O + UMP => Phosphate + Uridine  (cytosol)
   Genes: DESAL_RS08645
   KEGG R00963

14. ATP:UMP phosphotransferase (rxn00119_c0), EC 2.7.4.14, 2.7.4.22, 2.7.4.4
   ATP + H+ + UMP => ADP + UDP  (cytosol)
   KEGG R00158

15. 5,10-methylenetetrahydrofolate,NADPH:dUMP C-methyltransferase (rxn04464_c0), EC 2.1.1.148
   5-10-Methylenetetrahydrofolate + dUMP + FADH2 => FAD + H+ + Tetrahydrofolate + dTMP  (cytosol)
   KEGG R06613

16. Thymidylate 5'-phosphohydrolase (rxn01145_c0), EC 3.1.3.35, 3.1.3.5
   H2O + dTMP => Phosphate + Thymidine  (cytosol)
   Genes: DESAL_RS08645
   KEGG R01569

17. ATP:dTMP phosphotransferase (rxn01513_c0), EC 2.7.4.12, 2.7.4.13, 2.7.4.9
   ATP + H+ + dTMP <=> ADP + dTDP  (cytosol)
   Genes: DESAL_RS09590
   KEGG R02094

18. ATP:dTDP phosphotransferase (rxn01512_c0), EC 2.7.4.6
   ATP + dTDP <=> ADP + TTP  (cytosol)
   Genes: DESAL_RS08095
   KEGG R02093

19. UTP:ammonia ligase(ADP-forming) (rxn00410_c0), EC 6.3.4.2
   ATP + NH3 + UTP <=> ADP + Phosphate + CTP + 2 H+  (cytosol)
   Genes: DESAL_RS11385
   KEGG R00571

20. N-Carbamoyl-beta-alanine amidohydrolase (rxn00654_c0), EC 3.5.1.6
   H2O + 2 H+ + 3-Ureidopropanoate => CO2 + NH3 + beta-Alanine  (cytosol)
   Genes: DESAL_RS10875
   KEGG R00905

21. ATP:dCMP phosphotransferase (rxn01219_c0), EC 2.7.4.14, 2.7.4.25
   ATP + H+ + dCMP <=> ADP + dCDP  (cytosol)
   Genes: DESAL_RS00925
   KEGG R01665

22. 2'-Deoxycytidine 5'-monophosphate phosphohydrolase (rxn01218_c0), EC 3.1.3.-, 3.1.3.5
   H2O + dCMP => Phosphate + Deoxycytidine  (cytosol)
   Genes: DESAL_RS08645
   KEGG R01664

23. Cytosine aminohydrolase (rxn00717_c0), EC 3.5.4.1
   H2O + H+ + Cytosine => NH3 + Uracil  (cytosol)
   Genes: DESAL_RS16115
   KEGG R00974

24. Orotidine-5'-phosphate:diphosphate phospho-alpha-D-ribosyl-transferase (rxn01362_c0), EC 2.4.2.10
   PRPP + Orotate => PPi + H+ + Orotidylic acid  (cytosol)
   Genes: DESAL_RS10885
   KEGG R01870

25. orotidine-5'-phosphate carboxy-lyase (UMP-forming) (rxn00710_c0), EC 4.1.1.23
   H+ + Orotidylic acid => CO2 + UMP  (cytosol)
   Genes: DESAL_RS14270
   KEGG R00965

26. (S)-Dihydroorotate amidohydrolase (rxn01465_c0), EC 3.5.2.3
   H2O + S-Dihydroorotate <=> H+ + N-Carbamoyl-L-aspartate  (cytosol)
   Genes: DESAL_RS10880 and DESAL_RS00080 and DESAL_RS12885
   KEGG R01993

27. Cytidine-5'-monophosphate phosphohydrolase (rxn00363_c0), EC 3.1.3.5, 3.1.3.91
   H2O + CMP => Phosphate + Cytidine  (cytosol)
   Genes: DESAL_RS08645
   KEGG R00511

28. ITP:cytidine 5'-phosphotransferase (rxn00707_c0), EC 2.7.1.48
   ITP + Cytidine <=> CMP + H+ + IDP  (cytosol)
   Genes: DESAL_RS00925
   KEGG R00962

29. 5-Methylcytosine aminohydrolase (rxn01025_c0), EC 3.5.4.1
   H2O + H+ + 5-Methylcytosine => NH3 + Thymine  (cytosol)
   Genes: DESAL_RS16115
   KEGG R01411

30. hydrogen-carbonate:L-glutamine amido-ligase (ADP-forming, carbamate-phosphorylating) (rxn00414_c0), EC 6.3.5.5
   H2O + 2 ATP + L-Glutamine + H2CO3 => 2 ADP + Phosphate + L-Glutamate + 2 H+ + Carbamoylphosphate  (cytosol)
   Genes: DESAL_RS10910 and DESAL_RS04925
   KEGG R00575

31. Carbamoyl-phosphate:L-aspartate carbamoyltransferase (rxn01018_c0), EC 2.1.3.2
   L-Aspartate + Carbamoylphosphate => Phosphate + H+ + N-Carbamoyl-L-aspartate  (cytosol)
   Genes: DESAL_RS00085
   KEGG R01397

32. 3-Ureidoisobutyrate amidohydrolase (rxn03188_c0), EC 3.5.1.6
   H2O + 2 H+ + 3-Ureidoisobutyrate => CO2 + NH3 + 3-Aminoisobutanoate  (cytosol)
   Genes: DESAL_RS10875
   KEGG R04666

33. ATP:UDP phosphotransferase (rxn00117_c0), EC 2.7.4.6
   ATP + UDP <=> ADP + UTP  (cytosol)
   Genes: DESAL_RS08095
   KEGG R00156

34. UTP:L-glutamine amido-ligase (ADP-forming) (rxn00412_c0), EC 6.3.4.2
   H2O + ATP + L-Glutamine + UTP => ADP + Phosphate + L-Glutamate + CTP + 2 H+  (cytosol)
   Genes: DESAL_RS11385
   KEGG R00573

Genes: DESAL_RS00925, DESAL_RS08095, DESAL_RS10875, DESAL_RS08645, DESAL_RS14970, DESAL_RS17915, DESAL_RS14270, DESAL_RS16115, DESAL_RS10885, DESAL_RS10880, DESAL_RS00080, DESAL_RS12885, DESAL_RS05025, DESAL_RS01255, DESAL_RS16490, DESAL_RS13725, DESAL_RS16735, DESAL_RS09515, DESAL_RS16690, DESAL_RS07900, DESAL_RS03185, DESAL_RS07905, DESAL_RS11385, DESAL_RS00085, DESAL_RS10910, DESAL_RS04925, DESAL_RS09580, DESAL_RS14415, DESAL_RS08150, DESAL_RS09590, DESAL_RS08730, DESAL_RS09105, DESAL_RS06860, DESAL_RS02060, DESAL_RS19040